L-valine biosynthesis in an organism or community that the file does not name
Subsystem of LPlantarum (Anna-cell/mimeco), a genome-scale metabolic model of an organism or community that the file does not name. It holds 10 reactions and 7 genes.

1. L-Leucine:2-oxoglutarate aminotransferase, EC 2.6.1.42
   2-Oxoglutarate + L-Leucine <=> L-Glutamate + 4MOP  (cytosol)
   Genes: WP_003641425.1

2. L-Valine:2-oxoglutarate aminotransferase, EC 2.6.1.42
   2-Oxoglutarate + L-Valine <=> L-Glutamate + 3-Methyl-2-oxobutanoate  (cytosol)
   Genes: WP_003641425.1

3. L-Isoleucine:2-oxoglutarate aminotransferase, EC 2.6.1.42
   2-Oxoglutarate + L-Isoleucine <=> L-Glutamate + 3MOP  (cytosol)
   Genes: WP_003641425.1

4. pyruvate:pyruvate acetaldehydetransferase (decarboxylating), EC 2.2.1.6, 4.1.3.18
   H+ + 2 Pyruvate => CO2 + ALCTT  (cytosol)
   Genes: WP_003641101.1 or WP_003642936.1 or WP_003644083.1 or WP_063491211.1

5. 2-Acetolactate pyruvate-lyase (carboxylating), EC 2.2.1.6, 4.1.3.18
   ALCTT + TPP <=> Pyruvate + 2-Hydroxyethyl-ThPP  (cytosol)
   Genes: WP_003641101.1 or WP_003642936.1 or WP_003644083.1 or WP_063491211.1

6. pyruvate:thiamin diphosphate acetaldehydetransferase (decarboxylating), EC 2.2.1.6, 4.1.3.18
   H+ + Pyruvate + TPP => CO2 + 2-Hydroxyethyl-ThPP  (cytosol)
   Genes: WP_003639044.1 and (WP_003641101.1 or WP_003642936.1 or WP_003644083.1 or WP_063491211.1) and WP_022638187.1

7. (S)-2-Aceto-2-hydroxybutanoate pyruvate-lyase (carboxylating), EC 2.2.1.6, 4.1.3.18
   2-Hydroxyethyl-ThPP + 2-Oxobutyrate <=> TPP + 2-Aceto-2-hydroxybutanoate  (cytosol)
   Genes: WP_003641101.1 or WP_003642936.1 or WP_003644083.1 or WP_063491211.1

8. (S)-2-Acetolactate pyruvate-lyase (carboxylating), EC 2.2.1.6, 4.1.3.18
   TPP + (2S)-2-hydroxy-2-methyl-3-oxobutanoate <=> Pyruvate + 2-Hydroxyethyl-ThPP  (cytosol)
   Genes: WP_003641101.1 or WP_003642936.1 or WP_003644083.1 or WP_063491211.1

9. pyruvate:2-oxobutanoate acetaldehydetransferase (decarboxylating), EC 2.2.1.6, 4.1.3.18
   H+ + Pyruvate + 2-Oxobutyrate => CO2 + 2-Aceto-2-hydroxybutanoate  (cytosol)
   Genes: WP_003641101.1 or WP_003642936.1 or WP_003644083.1 or WP_063491211.1

10. pyruvate:pyruvate acetaldehydetransferase (decarboxylating), EC 2.2.1.6, 4.1.3.18
   H+ + 2 Pyruvate => CO2 + (2S)-2-hydroxy-2-methyl-3-oxobutanoate  (cytosol)
   Genes: WP_003641101.1 or WP_003642936.1 or WP_003644083.1 or WP_063491211.1

Genes: WP_003641101.1, WP_003642936.1, WP_003644083.1, WP_063491211.1, WP_003639044.1, WP_022638187.1, WP_003641425.1